Tryptophan metabolism in Streptococcus pneumoniae SP6 BS73
Subsystem of AGORA2 Streptococcus pneumoniae SP6 BS73, a genome-scale metabolic model of Streptococcus pneumoniae SP6 BS73, version 2.01. It holds 8 reactions and 12 genes.

reaction | equation | compartment | EC | gene rule | PMID
anthranilate synthase | chorismate + L-glutamine → anthranilate + L-glutamate + H+ + Pyruvate | cytosol | 4.1.3.27 | 406557.5.1684_2.peg or 406557.5.1685_1.peg | -
anthranilate phosphoribosyltransferase | anthranilate + 5-Phospho-alpha-D-ribose 1-diphosphate → Diphosphate + N-(5-Phospho-D-ribosyl)anthranilate | cytosol | 2.4.2.18 | 406557.5.1683_5.peg | -
phosphoribosylanthranilate isomerase | N-(5-Phospho-D-ribosyl)anthranilate ⇌ 1-(2-Carboxyphenylamino)-1-deoxy-D-ribulose 5-phosphate | cytosol | 5.3.1.24 | 406557.5.1680_6.peg | -
indole-3-glycerol-phosphate synthase | 1-(2-Carboxyphenylamino)-1-deoxy-D-ribulose 5-phosphate + H+ → C-(3-Indolyl)-glycerol 3-phosphate + CO2 + H2O | cytosol | 4.1.1.48 | 406557.5.1681_9.peg or 406557.5.1682_9.peg | -
tryptophan synthase (indoleglycerol phosphate) | C-(3-Indolyl)-glycerol 3-phosphate + L-serine → Glyceraldehyde 3-phosphate + H2O + L-tryptophan | cytosol | 4.2.1.20 | 406557.5.1678_10.peg or 406557.5.1679_11.peg | -
(1S,2R)-1-C-(indol-3-yl)glycerol 3-phosphate | C-(3-Indolyl)-glycerol 3-phosphate ⇌ Glyceraldehyde 3-phosphate + Indole | cytosol | 4.2.1.20 | CGSSP6BS73_RS21135 and CGSSP6BS73_RS21140 | -
tryptophan synthase (indole) | Indole + L-serine → H2O + L-tryptophan | cytosol | 4.2.1.122, 4.2.1.20 | CGSSP6BS73_RS21135 and CGSSP6BS73_RS21140 | -
anthranilate synthase 2 | chorismate + Ammonium → anthranilate + H2O + H+ + Pyruvate | cytosol | 4.1.3.27 | CGSSP6BS73_RS21165 and CGSSP6BS73_RS21160 | -

Genes: 406557.5.1683_5.peg, 406557.5.1684_2.peg, 406557.5.1685_1.peg, CGSSP6BS73_RS21165, CGSSP6BS73_RS21160, 406557.5.1681_9.peg, 406557.5.1682_9.peg, 406557.5.1680_6.peg, 406557.5.1678_10.peg, 406557.5.1679_11.peg, CGSSP6BS73_RS21135, CGSSP6BS73_RS21140